A KEGG organism pathway
Organism: Halomonas sp. SS10-MC5 (Prokaryotes > Bacteria > other Gammaproteobacteria > Halomonas)
The steps and any description are KEGG's general ones. This genome's genes are matched to them by orthology.

## Reaction sequence 1
1. ADP => dADP. dADP + Thioredoxin disulfide + H2O <=> Thioredoxin + ADP (R02017, EC 1.17.4.1). Catalysed by ribonucleoside-diphosphate reductase alpha chain: I4484_00870, I4484_18015; ribonucleoside-diphosphate reductase beta chain: I4484_18020.
2. dADP <=> dATP. ATP + dADP <=> ADP + dATP (R01137, EC 2.7.4.6). Catalysed by nucleoside-diphosphate kinase: ndk (I4484_17680).
3. New starting compound: GDP => dGDP. dGDP + Thioredoxin disulfide + H2O <=> GDP + Thioredoxin (R02019, EC 1.17.4.1). Catalysed by ribonucleoside-diphosphate reductase alpha chain: I4484_00870, I4484_18015; ribonucleoside-diphosphate reductase beta chain: I4484_18020.
4. dGDP <=> dGTP. ATP + dGDP <=> ADP + dGTP (R01857, EC 2.7.4.6). Catalysed by nucleoside-diphosphate kinase: ndk.
5. New starting compound: CDP => dCDP. dCDP + Thioredoxin disulfide + H2O <=> Thioredoxin + CDP (R02024, EC 1.17.4.1). Catalysed by ribonucleoside-diphosphate reductase alpha chain: I4484_00870, I4484_18015; ribonucleoside-diphosphate reductase beta chain: I4484_18020.
6. dCDP <=> dCTP. ATP + dCDP <=> ADP + dCTP (R02326, EC 2.7.4.6). Catalysed by nucleoside-diphosphate kinase: ndk.
7. New starting compound: UDP <=> dUDP. dUDP + Thioredoxin disulfide + H2O <=> Thioredoxin + UDP (R02018, EC 1.17.4.1). Catalysed by ribonucleoside-diphosphate reductase alpha chain: I4484_00870, I4484_18015; ribonucleoside-diphosphate reductase beta chain: I4484_18020.
8. dUDP <=> dUTP. ATP + dUDP <=> ADP + dUTP (R02331, EC 2.7.4.6). Catalysed by nucleoside-diphosphate kinase: ndk.

## Reaction sequence 2
1. UDP <=> dUDP. Reaction R02018 (I4484_00870, I4484_18015, I4484_18020), as in step 7 of reaction sequence 1.
2. dUDP <=> dUTP. Reaction R02331 (ndk), as in step 8 of reaction sequence 1.
3. dUTP => dUMP. dUTP + H2O <=> dUMP + Diphosphate (R02100, EC 3.6.1.23). Catalysed by dUTP diphosphatase: dut (I4484_02460).
4. dUMP => dTMP. dUMP + 5,10-Methylenetetrahydrofolate <=> Dihydrofolate + dTMP (R02101, EC 2.1.1.45). Catalysed by thymidylate synthase: I4484_15120.
5. dTMP => dTDP. ATP + dTMP <=> ADP + dTDP (R02094, EC 2.7.4.9). Catalysed by dTMP kinase: I4484_08255.
6. dTDP <=> dTTP. ATP + dTDP <=> ADP + dTTP (R02093, EC 2.7.4.6). Catalysed by nucleoside-diphosphate kinase: ndk.

## Reaction sequence 3
1. IMP => Xanthosine 5'-phosphate. IMP + NAD+ + H2O <=> Xanthosine 5'-phosphate + NADH + H+ (R01130, EC 1.1.1.205). Catalysed by IMP dehydrogenase: guaB (I4484_03175).
2. Xanthosine 5'-phosphate => GMP. ATP + Xanthosine 5'-phosphate + Ammonia <=> AMP + Diphosphate + GMP (R01230, EC 6.3.5.2). Catalysed by GMP synthase (glutamine-hydrolysing): guaA (I4484_03180), I4484_08650. Alternatively: ATP + Xanthosine 5'-phosphate + L-Glutamine + H2O <=> AMP + Diphosphate + GMP + L-Glutamate (R01231, EC 6.3.5.2). Catalysed by GMP synthase (glutamine-hydrolysing): guaA, I4484_08650.
3. GMP <=> GDP. ATP + GMP <=> ADP + GDP (R00332, EC 2.7.4.8). Catalysed by guanylate kinase: gmk (I4484_20415).
4. GDP <=> GTP. ATP + GDP <=> ADP + GTP (R00330, EC 2.7.4.6). Catalysed by nucleoside-diphosphate kinase: ndk.

## Reaction sequence 4
1. UMP <=> UDP. ATP + UMP <=> ADP + UDP (R00158, EC 2.7.4.22). Catalysed by uridylate kinase: pyrH (I4484_02595).
2. UDP <=> UTP. ATP + UDP <=> ADP + UTP (R00156, EC 2.7.4.6). Catalysed by nucleoside-diphosphate kinase: ndk.
3. UTP => CTP. ATP + UTP + Ammonia <=> ADP + Orthophosphate + CTP (R00571, EC 6.3.4.2). Catalysed by CTP synthase: I4484_02860. Alternatively: ATP + UTP + L-Glutamine + H2O <=> ADP + Orthophosphate + CTP + L-Glutamate (R00573, EC 6.3.4.2). Catalysed by CTP synthase: I4484_02860.
4. CTP <=> CDP. ATP + CDP <=> ADP + CTP (R00570, EC 2.7.4.6). Catalysed by nucleoside-diphosphate kinase: ndk.

## Reaction sequence 5 (genes listed for only part of it)
1. AMP => IMP. Reaction R00181. No gene is listed for this step.
2. IMP => Inosine. IMP + H2O <=> Inosine + Orthophosphate (R01126, EC 3.1.3.5, 3.1.3.-). Catalysed by 5'/3'-nucleotidase: surE (I4484_15535); GMP/IMP 5'-nucleotidase: yrfG (I4484_15295).
3. From the substrate of step 1: AMP => Adenosine. AMP + H2O <=> Adenosine + Orthophosphate (R00183, EC 3.1.3.5). Catalysed by 5'/3'-nucleotidase: surE.
4. Adenosine => Inosine. Adenosine + H2O <=> Inosine + Ammonia (R01560, EC 3.5.4.4). Catalysed by purine-nucleoside/S-methyl-5'-thioadenosine phosphorylase / adenosine deaminase: pgeF (I4484_18525).
5. Inosine <=> Hypoxanthine. Inosine + Orthophosphate <=> Hypoxanthine + alpha-D-Ribose 1-phosphate (R01863, EC 2.4.2.1). Catalysed by purine-nucleoside phosphorylase: deoD (I4484_00995); purine-nucleoside/S-methyl-5'-thioadenosine phosphorylase / adenosine deaminase: pgeF.
6. Hypoxanthine => Xanthine. Hypoxanthine + NAD+ + H2O <=> Xanthine + NADH + H+ (R01768, EC 1.17.1.4). Catalysed by xanthine dehydrogenase small subunit: xdhA (I4484_10145); xanthine dehydrogenase large subunit: xdhB (I4484_10140).
7. Xanthine => Urate. Xanthine + NAD+ + H2O <=> Urate + NADH + H+ (R02103, EC 1.17.1.4). Catalysed by xanthine dehydrogenase small subunit: xdhA; xanthine dehydrogenase large subunit: xdhB.

## Reaction sequence 6
1. IMP => N6-(1,2-Dicarboxyethyl)-AMP. GTP + IMP + L-Aspartate <=> GDP + Orthophosphate + N6-(1,2-Dicarboxyethyl)-AMP (R01135, EC 6.3.4.4). Catalysed by adenylosuccinate synthase: I4484_14825.
2. N6-(1,2-Dicarboxyethyl)-AMP => AMP. N6-(1,2-Dicarboxyethyl)-AMP <=> Fumarate + AMP (R01083, EC 4.3.2.2). Catalysed by adenylosuccinate lyase: purB (I4484_07290).
3. AMP <=> ADP. ATP + AMP <=> 2 ADP (R00127, EC 2.7.4.3). Catalysed by adenylate kinase: adk (I4484_04315).
4. ADP <=> ATP. ATP + NDP <=> ADP + Nucleoside triphosphate (R00331, EC 2.7.4.6). Catalysed by nucleoside-diphosphate kinase: ndk.

## Reaction sequence 7
1. GMP => Guanosine. GMP + H2O <=> Guanosine + Orthophosphate (R01227, EC 3.1.3.5, 3.1.3.-). Catalysed by 5'/3'-nucleotidase: surE; GMP/IMP 5'-nucleotidase: yrfG.
2. Guanosine <=> Guanine. Guanosine + Orthophosphate <=> Guanine + alpha-D-Ribose 1-phosphate (R02147, EC 2.4.2.1). Catalysed by purine-nucleoside phosphorylase: deoD; purine-nucleoside/S-methyl-5'-thioadenosine phosphorylase / adenosine deaminase: pgeF.
3. Guanine => Xanthine. Guanine + H2O <=> Xanthine + Ammonia (R01676, EC 3.5.4.3). Catalysed by guanine deaminase: guaD (I4484_10130).
4. Xanthine => Urate. Reaction R02103 (xdhA, xdhB), as in step 7 of reaction sequence 5.

## Further reactions
  AMP => Adenine. AMP + H2O <=> Adenine + D-Ribose 5-phosphate (R00182, EC 3.2.2.4). Catalysed by pyrimidine/purine-5'-nucleotide nucleosidase: I4484_11405.
  Adenine <=> AMP. AMP + Diphosphate <=> Adenine + 5-Phospho-alpha-D-ribose 1-diphosphate (R00190, EC 2.4.2.7). Catalysed by adenine phosphoribosyltransferase: I4484_09755.
  Adenine => Hypoxanthine. Adenine + H2O <=> Hypoxanthine + Ammonia (R01244, EC 3.5.4.2). Catalysed by adenine deaminase: I4484_10110.
  Hypoxanthine => IMP. IMP + Diphosphate <=> Hypoxanthine + 5-Phospho-alpha-D-ribose 1-diphosphate (R01132, EC 2.4.2.8). Catalysed by hypoxanthine phosphoribosyltransferase: I4484_09855.
  dGTP => Deoxyguanosine. dGTP + H2O <=> Deoxyguanosine + Triphosphate (R01856, EC 3.1.5.1). Catalysed by dGTPase: I4484_01845.
  dGMP => Deoxyguanosine. dGMP + H2O <=> Deoxyguanosine + Orthophosphate (R01968, EC 3.1.3.5). Catalysed by 5'/3'-nucleotidase: surE.
  Deoxyguanosine <=> Guanine. Deoxyguanosine + Orthophosphate <=> Guanine + 2-Deoxy-D-ribose 1-phosphate (R01969, EC 2.4.2.1). Catalysed by purine-nucleoside phosphorylase: deoD.
  Guanine => GMP. GMP + Diphosphate <=> Guanine + 5-Phospho-alpha-D-ribose 1-diphosphate (R01229, EC 2.4.2.22, 2.4.2.8). Catalysed by hypoxanthine phosphoribosyltransferase: I4484_09855; xanthine phosphoribosyltransferase: gpt (I4484_09760).
  dGMP <=> dGDP. ATP + dGMP <=> ADP + dGDP (R02090, EC 2.7.4.8). Catalysed by guanylate kinase: gmk.
  CMP => Cytosine. CMP + H2O <=> Cytosine + D-Ribose 5-phosphate (R00510, EC 3.2.2.10). Catalysed by pyrimidine/purine-5'-nucleotide nucleosidase: I4484_11405.
  Cytosine => Uracil. Cytosine + H2O <=> Uracil + Ammonia (R00974, EC 3.5.4.1). Catalysed by cytosine/creatinine deaminase: I4484_17250.
  Uracil => UMP. UMP + Diphosphate <=> Uracil + 5-Phospho-alpha-D-ribose 1-diphosphate (R00966, EC 2.4.2.9). Catalysed by uracil phosphoribosyltransferase: upp (I4484_09770).
  UMP => Uridine. UMP + H2O <=> Uridine + Orthophosphate (R00963, EC 3.1.3.5). Catalysed by 5'/3'-nucleotidase: surE.
  UMP => Uracil. UMP + H2O <=> Uracil + D-Ribose 5-phosphate (R12955, EC 3.2.2.10). Catalysed by pyrimidine/purine-5'-nucleotide nucleosidase: I4484_11405.
  CMP => Cytidine. CMP + H2O <=> Cytidine + Orthophosphate (R00511, EC 3.1.3.5). Catalysed by 5'/3'-nucleotidase: surE.
  CMP <=> CDP. ATP + CMP <=> ADP + CDP (R00512, EC 2.7.4.25). Catalysed by CMP/dCMP kinase: cmk (I4484_11945).
  Cytidine => Uridine. Cytidine + H2O <=> Uridine + Ammonia (R01878, EC 3.5.4.5). Catalysed by cytidine deaminase: cdd (I4484_01000).
  dUMP => dUDP. ATP + dUMP <=> ADP + dUDP (R02098, EC 2.7.4.9). Catalysed by dTMP kinase: I4484_08255.
  dUMP => Deoxyuridine. dUMP + H2O <=> Deoxyuridine + Orthophosphate (R02102, EC 3.1.3.5). Catalysed by 5'/3'-nucleotidase: surE.
  dCMP => Deoxycytidine. dCMP + H2O <=> Deoxycytidine + Orthophosphate (R01664, EC 3.1.3.5). Catalysed by 5'/3'-nucleotidase: surE.
  dCMP <=> dCDP. ATP + dCMP <=> ADP + dCDP (R01665, EC 2.7.4.25). Catalysed by CMP/dCMP kinase: cmk.
  Deoxycytidine => Deoxyuridine. Deoxycytidine + H2O <=> Deoxyuridine + Ammonia (R02485, EC 3.5.4.5). Catalysed by cytidine deaminase: cdd.
  dCTP => dUTP. dCTP + H2O <=> dUTP + Ammonia (R02325, EC 3.5.4.13). Catalysed by dCTP deaminase: I4484_09635.
  dTMP => Thymidine. dTMP + H2O <=> Thymidine + Orthophosphate (R01569, EC 3.1.3.5). Catalysed by 5'/3'-nucleotidase: surE.
  dTMP => Thymine. dTMP + H2O <=> Thymine + 2-Deoxy-D-ribose 1-phosphate (R12956, EC 3.2.2.10). Catalysed by pyrimidine/purine-5'-nucleotide nucleosidase: I4484_11405.
  Thymidine <=> Thymine. Thymidine + Orthophosphate <=> Thymine + 2-Deoxy-D-ribose 1-phosphate (R01570, EC 2.4.2.4). Catalysed by thymidine phosphorylase: deoA (I4484_00985), I4484_14250.
  dTTP => dTMP. dTTP + H2O <=> dTMP + Diphosphate (R11323, EC 3.6.1.9, 3.6.1.-). Catalysed by nucleoside triphosphate diphosphatase: mazG (I4484_08485); nucleoside triphosphate pyrophosphatase: maf (I4484_13660).
  Adenosine <=> Adenine. Adenosine + Orthophosphate <=> Adenine + alpha-D-Ribose 1-phosphate (R01561, EC 2.4.2.1). Catalysed by purine-nucleoside phosphorylase: deoD; purine-nucleoside/S-methyl-5'-thioadenosine phosphorylase / adenosine deaminase: pgeF.
  Xanthine => Xanthosine 5'-phosphate. Xanthosine 5'-phosphate + Diphosphate <=> Xanthine + 5-Phospho-alpha-D-ribose 1-diphosphate (R02142, EC 2.4.2.22, 2.4.2.8). Catalysed by hypoxanthine phosphoribosyltransferase: I4484_09855; xanthine phosphoribosyltransferase: gpt.
  Xanthosine 5'-phosphate => Xanthosine. Xanthosine 5'-phosphate + H2O <=> Xanthosine + Orthophosphate (R02719, EC 3.1.3.5). Catalysed by 5'/3'-nucleotidase: surE.
  Xanthosine <=> Xanthine. Xanthosine + Orthophosphate <=> Xanthine + alpha-D-Ribose 1-phosphate (R02297, EC 2.4.2.1). Catalysed by purine-nucleoside phosphorylase: deoD.
  ATP => AMP. ATP + H2O <=> AMP + Diphosphate (R00087, EC 3.6.1.9). Catalysed by nucleoside triphosphate diphosphatase: mazG.
  ATP => dATP. ATP + Formate <=> dATP + CO2 + H2O (R11634, EC 1.1.98.6). Catalysed by ribonucleoside-triphosphate reductase (formate): I4484_01015.
  GTP => GMP. GTP + H2O <=> GMP + Diphosphate (R00426, EC 3.6.1.9). Catalysed by nucleoside triphosphate diphosphatase: mazG.
  GTP => dGTP. GTP + Formate <=> dGTP + CO2 + H2O (R11633, EC 1.1.98.6). Catalysed by ribonucleoside-triphosphate reductase (formate): I4484_01015.
  UTP => UMP. UTP + H2O <=> UMP + Diphosphate (R00662, EC 3.6.1.9, 3.6.1.-). Catalysed by nucleoside triphosphate diphosphatase: mazG; nucleoside triphosphate pyrophosphatase: maf.
  UTP => dUTP. UTP + Formate <=> dUTP + CO2 + H2O (R11635, EC 1.1.98.6). Catalysed by ribonucleoside-triphosphate reductase (formate): I4484_01015.
  CTP => CMP. CTP + H2O <=> CMP + Diphosphate (R00515, EC 3.6.1.9, 3.6.1.-). Catalysed by nucleoside triphosphate diphosphatase: mazG; nucleoside triphosphate pyrophosphatase: maf.
  CTP => dCTP. CTP + Formate <=> dCTP + CO2 + H2O (R11636, EC 1.1.98.6). Catalysed by ribonucleoside-triphosphate reductase (formate): I4484_01015.
  XTP => Xanthosine 5'-phosphate. XTP + H2O <=> Xanthosine 5'-phosphate + Diphosphate (R02720, EC 3.6.1.66). Catalysed by XTP/dITP diphosphohydrolase: rdgB (I4484_20755).
  dIDP <=> dITP. ATP + dIDP <=> ADP + dITP (R03530, EC 2.7.4.6). Catalysed by nucleoside-diphosphate kinase: ndk.
  dITP => 2'-Deoxyinosine 5'-phosphate. dITP + H2O <=> 2'-Deoxyinosine 5'-phosphate + Diphosphate (R03531, EC 3.6.1.66). Catalysed by XTP/dITP diphosphohydrolase: rdgB.
  2'-Deoxyinosine 5'-phosphate => Deoxyinosine. 2'-Deoxyinosine 5'-phosphate + H2O <=> Deoxyinosine + Orthophosphate (R12958, EC 3.1.3.5). Catalysed by 5'/3'-nucleotidase: surE.
  Deoxyinosine <=> Hypoxanthine. Deoxyinosine + Orthophosphate <=> Hypoxanthine + 2-Deoxy-D-ribose 1-phosphate (R02748, EC 2.4.2.1). Catalysed by purine-nucleoside phosphorylase: deoD.
  IDP <=> ITP. ATP + IDP <=> ADP + ITP (R00722, EC 2.7.4.6). Catalysed by nucleoside-diphosphate kinase: ndk.
  dAMP <=> dADP. ATP + dAMP <=> ADP + dADP (R01547, EC 2.7.4.3). Catalysed by adenylate kinase: adk.
  dAMP => Deoxyadenosine. dAMP + H2O <=> Deoxyadenosine + Orthophosphate (R02088, EC 3.1.3.5). Catalysed by 5'/3'-nucleotidase: surE.
  Deoxyadenosine <=> Adenine. Deoxyadenosine + Orthophosphate <=> Adenine + 2-Deoxy-D-ribose 1-phosphate (R02557, EC 2.4.2.1). Catalysed by purine-nucleoside phosphorylase: deoD.

Name of this pathway: Nucleotide metabolism - Halomonas sp. SS10-MC5
KEGG pathway hcam01232
Class: Pathway map

## Modules complete in this genome
  Adenine ribonucleotide biosynthesis, IMP => ADP,ATP (M00049)
  Guanine ribonucleotide biosynthesis, IMP => GDP,GTP (M00050)
  Pyrimidine ribonucleotide biosynthesis, UMP => UDP/UTP,CDP/CTP (M00052)
  Deoxyribonucleotide biosynthesis, ADP/GDP/CDP/UDP => dATP/dGTP/dCTP/dUTP (M00053)
  Pyrimidine deoxyribonucleotide biosynthesis, UDP => dTTP (M00938)
  Guanine ribonucleotide degradation, GMP => Urate (M00959)
  Adenine ribonucleotide degradation, AMP => Urate (M00958)
